Glycerolipid metabolism - Streptococcus iniae YSFST01-82
KEGG pathway siz00561
Organism: Streptococcus iniae YSFST01-82 (Prokaryotes > Bacteria > Bacilli > Streptococcus)
The steps and any description are KEGG's general ones. This genome's genes are matched to them by orthology.
Class: Metabolism > Lipid metabolism

Reactions
* 1-Acyl-sn-glycerol 3-phosphate => Phosphatidate. Phosphatidate + CoA <=> 1-Acyl-sn-glycerol 3-phosphate + Acyl-CoA (R02241, EC 2.3.1.51). Catalysed by 1-acyl-sn-glycerol-3-phosphate acyltransferase: SI82_03195.
* Glycerol => sn-Glycerol 3-phosphate. ATP + Glycerol <=> ADP + sn-Glycerol 3-phosphate (R00847, EC 2.7.1.30). Catalysed by glycerol kinase: glpK (SI82_08055).
* Acyl phosphate + sn-Glycerol 3-phosphate => 1-Acyl-sn-glycerol 3-phosphate. Acyl phosphate + sn-Glycerol 3-phosphate <=> 1-Acyl-sn-glycerol 3-phosphate + Orthophosphate (R12241, EC 2.3.1.275). Catalysed by acyl phosphate:glycerol-3-phosphate acyltransferase: SI82_04370.
* 1,2-Diacyl-sn-glycerol => Phosphatidate. ATP + 1,2-Diacyl-sn-glycerol <=> ADP + Phosphatidate (R02240, EC 2.7.1.107). Catalysed by diacylglycerol kinase (ATP): SI82_06040.
* Diglucosyldiacylglycerol => Glycerophosphoglycoglycerolipid. Phosphatidylglycerol + Diglucosyldiacylglycerol <=> 1,2-Diacyl-sn-glycerol + Glycerophosphoglycoglycerolipid (R05081, EC 2.7.8.20). Catalysed by lipoteichoic acid synthase: SI82_05770, SI82_08635.
* Digalactosyl-diacylglycerol => 1,2-Diacyl-3-beta-D-galactosyl-sn-glycerol. Digalactosyl-diacylglycerol + H2O <=> 1,2-Diacyl-3-beta-D-galactosyl-sn-glycerol + D-Galactose (R04470, EC 3.2.1.22). Catalysed by alpha-galactosidase: SI82_02585.
* 1,2-Diacyl-sn-glycerol => 1,2-Diacyl-3-alpha-D-glucosyl-sn-glycerol. UDP-glucose + 1,2-Diacyl-sn-glycerol <=> UDP + 1,2-Diacyl-3-alpha-D-glucosyl-sn-glycerol (R10850, EC 2.4.1.337). Catalysed by 1,2-diacylglycerol 3-alpha-glucosyltransferase: SI82_06845.
* 1,2-Diacyl-3-alpha-D-glucosyl-sn-glycerol => alpha-Kojibiosyldiacylglycerol. UDP-glucose + 1,2-Diacyl-3-alpha-D-glucosyl-sn-glycerol <=> UDP + alpha-Kojibiosyldiacylglycerol (R05164, EC 2.4.1.208). Catalysed by 1,2-diacylglycerol-3-alpha-glucose alpha-1,2-glucosyltransferase: SI82_06850.
* alpha-Kojibiosyldiacylglycerol => Glycerophosphoglycoglycerolipid. Phosphatidylglycerol + alpha-Kojibiosyldiacylglycerol <=> 1,2-Diacyl-sn-glycerol + Glycerophosphoglycoglycerolipid (R10849, EC 2.7.8.20). Catalysed by lipoteichoic acid synthase: SI82_05770, SI82_08635.
* Glycerone => Glycerone phosphate. Phosphoenolpyruvate + Glycerone <=> Pyruvate + Glycerone phosphate (R01012, EC 2.7.1.121). Catalysed by phosphoenolpyruvate---glycerone phosphotransferase subunit DhaK: SI82_06790; phosphoenolpyruvate---glycerone phosphotransferase subunit DhaL: SI82_06785; phosphoenolpyruvate---glycerone phosphotransferase subunit DhaM: SI82_06780.
* D-Glycerate => 2-Phospho-D-glycerate. D-Glycerate + ATP <=> 2-Phospho-D-glycerate + ADP (R08572, EC 2.7.1.165). Catalysed by glycerate 2-kinase: SI82_09565.
* Acyl-[acyl-carrier protein] => Acyl phosphate. Acyl-[acyl-carrier protein] + Orthophosphate <=> Acyl phosphate + Acyl-carrier protein (R12240, EC 2.3.1.274). Catalysed by phosphate acyltransferase: SI82_00270.
